Vitamin B2 metabolism in Escherichia coli PA32
Subsystem of AGORA2 Escherichia coli PA32, a genome-scale metabolic model of Escherichia coli PA32, version 2.01. It holds 14 reactions and 13 genes.

- D-ribulose 5-phosphate(2-) -> 3,4-dihydroxy-2-butanone 4-phosphate + Formate + H+ in the cytosol. 3,4-Dihydroxy-2-butanone-4-phosphate synthase (EC 4.1.99.12), encoded by 1005503.3.3824_6.peg.
- 4-(1-D-Ribitylamino)-5-aminouracil + 3,4-dihydroxy-2-butanone 4-phosphate -> 6,7-Dimethyl-8-(1-D-ribityl)lumazine + 2 H2O + phosphate in the cytosol. riboflavin synthase (EC 2.5.1.9), encoded by 1005503.3.577_8.peg.
- 2 6,7-Dimethyl-8-(1-D-ribityl)lumazine -> 4-(1-D-Ribitylamino)-5-aminouracil + Riboflavin in the cytosol. riboflavin synthase (EC 2.5.1.9), encoded by 1005503.3.2258_10.peg.
- ATP + Riboflavin -> ADP + FMN + H+ in the cytosol. Riboflavin Kinase (EC 2.7.1.26), encoded by 1005503.3.183_19_17.peg.
- ATP + FMN + H+ -> FAD + Diphosphate in the cytosol. FMN Adenylyltransferase (EC 2.7.7.2), encoded by 1005503.3.183_19_17.peg.
- FMN + H+ + NADH -> Reduced FMN + NAD+ in the cytosol. FMN reductase (EC 1.5.1.29), encoded by ECPA32_RS19575.
- 2,5-Diamino-6-(ribosylamino)-4-(3H)-pyrimidinone 5-phosphate + H2O + H+ -> 5-Amino-6-(5-phosphoribosylamino)uracil + Ammonium in the cytosol. diaminohydroxyphosphoribosylaminopryrimidine deaminase (25drapp) (EC 3.5.4.26), encoded by 1005503.3.576_2_5.peg.
- 5-Amino-6-(5-phosphoribosylamino)uracil + H+ + NADPH -> 5-Amino-6-(5-phosphoribitylamino)uracil + NADP+ in the cytosol. 5-amino-6-(5-phosphoribosylamino)uracil reductase (EC 1.1.1.193), encoded by 1005503.3.576_2_5.peg.
- 5-Amino-6-(5-phosphoribitylamino)uracil + H2O -> 4-(1-D-Ribitylamino)-5-aminouracil + phosphate in the cytosol. pyrimidine phosphatase (EC 3.1.3.-), no gene assigned.
- 4 Fe2+ + 4 H+ + O2 -> 4 Fe3+ + 2 H2O in the cytosol. Ferroxidase (EC 1.16.3.1), encoded by ECPA32_RS20205.
- GTP + 3 H2O -> 2,5-Diamino-6-hydroxy-4-(5-phosphoribosylamino)-pyrimidine + Formate + 2 H+ + Diphosphate in the cytosol. GTP cyclohydrolase II (EC 3.5.4.25), encoded by 1005503.3.1836.peg.
- 2,5-Diamino-6-hydroxy-4-(5-phosphoribosylamino)-pyrimidine + H2O + H+ -> 5-Amino-6-(5-phosphoribosylamino)uracil + Ammonium in the cytosol. diaminohydroxyphosphoribosylaminopyrimidine deaminase (EC 3.5.4.26), encoded by ECPA32_RS22305 and ECPA32_RS22305.
- ATP + GTP -> AMP + Guanosine 3-diphosphate 5-triphosphate + H+ in the cytosol. GTP diphosphokinase (EC 2.7.6.5), encoded by ECPA32_RS08115 or ECPA32_RS03835.
- H2O + NMN -> phosphate + N-Ribosylnicotinamide in the cytosol. 5-Nucleotidase (dTMP) (EC 3.1.3.35, 3.1.3.5, 3.1.3.89), encoded by ECPA32_RS21965 or ECPA32_RS01640.